One subsystem of AGORA2 Escherichia coli P0298942 6, a genome-scale metabolic model of Escherichia coli P0298942 6, version 2.01: 4 reactions and 3 genes.

reaction | equation | compartment | EC | gene rule | PMID
Dimethylallyltranstransferase | Dimethylallyl diphosphate + Isopentenyl diphosphate → Geranyl diphosphate + Diphosphate | cytosol | 2.5.1.1 | unknown gene and ECP02989426_RS03820 and ECP02989426_RS19230 and unknown gene | -
Geranyltranstransferase | Geranyl diphosphate + Isopentenyl diphosphate → Farnesyl diphosphate + Diphosphate | cytosol | 2.5.1.10 | ECP02989426_RS19230 and unknown gene and ECP02989426_RS03820 and unknown gene | -
Farnesyltranstransferase | Farnesyl diphosphate + Isopentenyl diphosphate → 2-trans,6-trans,10-trans-geranylgeranyl diphosphate(3-) + Diphosphate | cytosol | 2.5.1.29 | ECP02989426_RS19230 | -
Farnesyltranstransferase (Trans, Trans, Cis-Geranylgeranyl Diphosphate-Generating) | Farnesyl diphosphate + Isopentenyl diphosphate → Diphosphate + trans,trans,cis-Geranylgeranyl diphosphate | cytosol | 2.5.1.- | ECP02989426_RS02540 | -

Subsystem: Cholesterol metabolism